One subsystem of AGORA2 Streptococcus agalactiae GB00084, a genome-scale metabolic model of Streptococcus agalactiae GB00084, version 2.01: 11 reactions and 11 genes.

- N6-(1,2-Dicarboxyethyl)-AMP ⇌ AMP + Fumarate in the cytosol. adenylsuccinate lyase (EC 4.3.2.2), encoded by (WP_000572887.1 or SAG0308_RS115910) or (SAG0308_RS115910 or WP_000572887.1). Rhea 16856; KEGG R01083; MetaNetX MNXR95493.
- (S)-2-[5-Amino-1-(5-phospho-D-ribosyl)imidazole-4-carboxamido]succinate ⇌ 5-Amino-1-(5-Phospho-D-ribosyl)imidazole-4-carboxamide + Fumarate in the cytosol. adenylosuccinate lyase (EC 4.3.2.2), encoded by (WP_000572887.1 or SAG0308_RS115910) or (SAG0308_RS115910 or WP_000572887.1). MetaNetX MNXR95494.
- 10-Formyltetrahydrofolate + 5-Amino-1-(5-Phospho-D-ribosyl)imidazole-4-carboxamide ⇌ 5-Formamido-1-(5-phospho-D-ribosyl)imidazole-4-carboxamide + 5,6,7,8-Tetrahydrofolate in the cytosol. Phosphoribosylaminoimidazolecarboxamide Formyltransferase (EC 2.1.2.3), encoded by 1154899.3.1016_12.peg. Rhea 22195; KEGG R04560; MetaNetX MNXR95639.
- H2O + IMP ⇌ 5-Formamido-1-(5-phospho-D-ribosyl)imidazole-4-carboxamide in the cytosol. IMP Cyclohydrolase (EC 2.1.2.3, 3.5.4.10), encoded by 1154899.3.1016_12.peg. Rhea 18448; KEGG R01127; MetaNetX MNXR100783.
- L-glutamine + H2O + 5-Phospho-alpha-D-ribose 1-diphosphate → L-glutamate + Diphosphate + 5-Phospho-beta-D-ribosylamine in the cytosol. Glutamine Phosphoribosyldiphosphate Amidotransferase (EC 2.4.2.14), encoded by 1154899.3.1020.peg. Rhea 14908; KEGG R01072; MetaNetX MNXR100287.
- ATP + Glycine + 5-Phospho-beta-D-ribosylamine → ADP + N1-(5-Phospho-D-ribosyl)glycinamide + H+ + phosphate in the cytosol. phosphoribosylglycinamide synthetase (EC 6.3.4.13), encoded by 1154899.3.1003.peg. MetaNetX MNXR69784.
- 10-Formyltetrahydrofolate + N1-(5-Phospho-D-ribosyl)glycinamide → N2-Formyl-N1-(5-phospho-D-ribosyl)glycinamide + H+ + 5,6,7,8-Tetrahydrofolate in the cytosol. phosphoribosylglycinamide formyltransferase, irreversible (EC 2.1.2.2), encoded by 1154899.3.1018_3.peg. MetaNetX MNXR2551.
- ATP + N2-Formyl-N1-(5-phospho-D-ribosyl)glycinamide + L-glutamine + H2O → ADP + 2-(Formamido)-N1-(5-phospho-D-ribosyl)acetamidine + L-glutamate + H+ + phosphate in the cytosol. Phosphoribosylformylglycinamidine Synthase (EC 6.3.5.3), encoded by 1154899.3.1021_5_6.peg or 1154899.3.1021_5_6.peg. MetaNetX MNXR103165.
- ATP + 2-(Formamido)-N1-(5-phospho-D-ribosyl)acetamidine → ADP + 5-amino-1-(5-phospho-D-ribosyl)imidazole + 2 H+ + phosphate in the cytosol. phosphoribosylaminoimidazole synthase (EC 6.3.3.1), encoded by 1154899.3.1019_8.peg. MetaNetX MNXR103157.
- 5-amino-1-(5-phospho-D-ribosyl)imidazole + ATP + Bicarbonate → 5-amino-1-(5-phospho-D-ribosyl)imidazole-4-carboxylate + ADP + H+ + phosphate in the cytosol. Phosphoribosylaminoimidazole carboxylase (EC 4.1.1.21), encoded by 1154899.3.1001_9.peg or 1154899.3.1002_22.peg. MetaNetX MNXR79878.
- 5-amino-1-(5-phospho-D-ribosyl)imidazole-4-carboxylate + L-aspartate + ATP → (S)-2-[5-Amino-1-(5-phospho-D-ribosyl)imidazole-4-carboxamido]succinate + ADP + H+ + phosphate in the cytosol. phosphoribosylaminoimidazolesuccinocarboxamide synthase (EC 6.3.2.6), encoded by 1154899.3.1023_10.peg. MetaNetX MNXR103158.

Genes: WP_000572887.1, SAG0308_RS115910, 1154899.3.1016_12.peg, 1154899.3.1001_9.peg, 1154899.3.1002_22.peg, 1154899.3.1018_3.peg, 1154899.3.1020.peg, 1154899.3.1003.peg, 1154899.3.1019_8.peg, 1154899.3.1023_10.peg, 1154899.3.1021_5_6.peg

Subsystem: Purine synthesis